Cardiolipin Biosynthesis CL(a-13:0/i-15:0/i-15:0/i-18:0)[rac] (SMP0396391)

Organism: Homo sapiens
Category: Metabolite Pathway / Metabolic

Summary
Cardiolipin (CL) is an important component of the inner mitochondrial membrane where it constitutes about 20% of the total lipid composition. It is essential for the optimal function of numerous enzymes that are involved in mitochondrial energy metabolism (Wikipedia). Cardiolipin biosynthesis occurs mainly in the mitochondria, but there also exists an alternative synthesis route for CDP-diacylglycerol that takes place in the endoplasmic reticulum. This second route may supplement this pathway. All membrane-localized enzymes are coloured dark green in the image. First, dihydroxyacetone phosphate (or glycerone phosphate) from glycolysis is used by the cytosolic enzyme glycerol-3-phosphate dehydrogenase [NAD(+)] to synthesize sn-glycerol 3-phosphate. Second, the mitochondrial outer membrane enzyme glycerol-3-phosphate acyltransferase esterifies an acyl-group to the sn-1 position of sn-glycerol 3-phosphate to form 1-acyl-sn-glycerol 3-phosphate (lysophosphatidic acid or LPA). Third, the enzyme 1-acyl-sn-glycerol-3-phosphate acyltransferase converts LPA into phosphatidic acid (PA or 1,2-diacyl-sn-glycerol 3-phosphate) by esterifying an acyl-group to the sn-2 position of the glycerol backbone. PA is then transferred to the inner mitochondrial membrane to continue cardiolipin synthesis. Fourth, magnesium-dependent phosphatidate cytidylyltransferase catalyzes the conversion of PA into CDP-diacylglycerol. Fifth, CDP-diacylglycerol--glycerol-3-phosphate 3-phosphatidyltransferase synthesizes phosphatidylglycerophosphate (PGP). Sixth, phosphatidylglycerophosphatase and protein-tyrosine phosphatase dephosphorylates PGP to form phosphatidylglycerol (PG). Last, cardiolipin synthase catalyzes the synthesis of cardiolipin by transferring a phosphatidyl group from a second CDP-diacylglycerol to PG. It requires a divalent metal cation cofactor.

Proteins
Glycerol-3-phosphate dehydrogenase [NAD(+)], cytoplasmic (GPD1, P21695); 1-Acyl-sn-glycerol-3-phosphate acyltransferase epsilon (AGPAT5, Q9NUQ2); Phosphatidate cytidylyltransferase 2 (CDS2, O95674); CDP-diacylglycerol--glycerol-3-phosphate 3-phosphatidyltransferase, mitochondrial (PGS1, Q32NB8); Phosphatidylglycerophosphatase and protein-tyrosine phosphatase 1 (PTPMT1, Q8WUK0); Cardiolipin synthase (CRLS1, Q9UJA2); Glycerol-3-phosphate acyltransferase

Genes in the diagram
GPAM

Metabolites
Anteisotridecanoyl-CoA; CDP-DG(a-13:0/i-15:0); CDP-DG(i-15:0/i-18:0); Coenzyme A; Cytidine monophosphate; Cytidine triphosphate; Dihydroxyacetone phosphate; Glycerol 3-phosphate; Hydrogen Ion; Isopentadecanoyl-CoA; LysoPA(a-13:0/0:0); NAD; NADH; PA(a-13:0/i-15:0); PG(16:0/16:0); PGP(a-13:0/i-15:0); Phosphate; Pyrophosphate; Water

Reactions among these elements
1. Dihydroxyacetone phosphate + NADH => Glycerol 3-phosphate + NAD; catalysed by Glycerol-3-phosphate dehydrogenase [NAD(+)], cytoplasmic (GPD1)
2. Anteisotridecanoyl-CoA + Glycerol 3-phosphate => Coenzyme A + LysoPA(a-13:0/0:0); catalysed by Glycerol-3-phosphate acyltransferase (GPAM)
3. LysoPA(a-13:0/0:0) + Isopentadecanoyl-CoA => PA(a-13:0/i-15:0) + Coenzyme A; catalysed by 1-Acyl-sn-glycerol-3-phosphate acyltransferase epsilon (AGPAT5)
4. Cytidine triphosphate + PA(a-13:0/i-15:0) => Pyrophosphate + CDP-DG(a-13:0/i-15:0); catalysed by Phosphatidate cytidylyltransferase 2 (CDS2)
5. CDP-DG(a-13:0/i-15:0) + Glycerol 3-phosphate => PGP(a-13:0/i-15:0) + Cytidine monophosphate; catalysed by CDP-diacylglycerol--glycerol-3-phosphate 3-phosphatidyltransferase, mitochondrial (PGS1)

References
PMID 16678169, PMID 21173190, PMID 22409430, PMID 16460752, PMID 24549054, PMID 7772607, PMID 14702039, PMID 17974005